Lactobacillus salivarius strain KLW007 (Tjmoutinho/Lactobacillus): Terpenoid backbone biosynthesis
Organism: Ligilactobacillus salivarius
8 reactions and 8 genes.
The model file names no subsystems; reactions are grouped by the subsystem or pathway that their identifiers have in BiGG, VMH, KEGG or MetaCyc, so a group may be only a fragment of its pathway.

reaction | equation | compartment | EC | gene rule | PMID
rxn01607_c: ATP:(R)-mevalonate 5-phosphotransferase | ATP + Mevalonic acid <=> ADP + H+ + 5-phosphomevalonate | cytosol | 2.7.1.36 | 1624__SBML_DOTaSBML_DOT__peg_._443 or 1624__SBML_DOTaSBML_DOT__peg_._148 | -
rxn02322_c: ATP:(R)-5-phosphomevalonate phosphotransferase | ATP + H+ + 5-phosphomevalonate <=> ADP + 5-diphosphomevalonate | cytosol | 2.7.4.2 | 1624__SBML_DOTaSBML_DOT__peg_._445 | -
rxn00829_c: ATP:(R)-5-diphosphomevalonate carboxy-lyase (adding ATP; isopentenyl-diphosphate-forming) | ATP + 5-diphosphomevalonate => ADP + Phosphate + CO2 + Isopentenyldiphosphate | cytosol | 4.1.1.33 | 1624__SBML_DOTaSBML_DOT__peg_._444 | -
rxn00830_c: Isopentenyl-diphosphate delta3-delta2-isomerase | Isopentenyldiphosphate <=> DMAPP | cytosol | 5.3.3.2 | 1624__SBML_DOTaSBML_DOT__peg_._446 | -
rxn01213_c: Dimethylallyl-diphosphate:isopentenyl-diphosphate | Isopentenyldiphosphate + DMAPP => PPi + H+ + Geranyldiphosphate | cytosol | 2.5.1.1 | 1624__SBML_DOTaSBML_DOT__peg_._859 | -
rxn01466_c: Geranyl-diphosphate:isopentenyl-diphosphate geranyltrans-transferase | Isopentenyldiphosphate + Geranyldiphosphate => PPi + H+ + Farnesyldiphosphate | cytosol | 2.5.1.10 | 1624__SBML_DOTaSBML_DOT__peg_._859 or 1624__SBML_DOTaSBML_DOT__peg_._859 | -
rxn09345_c: Undecaprenyl diphosphate synthase | 8 Isopentenyldiphosphate + Farnesyldiphosphate <=> 8 PPi + 8 H+ + Bactoprenyl diphosphate | cytosol | 2.5.1.31 | 1624__SBML_DOTaSBML_DOT__peg_._832 | -
rxn01500_c: (R)-Mevalonate:NAD+ oxidoreductase (CoA-acetylating) | 2 NAD + CoA + Mevalonic acid <=> 2 NADH + 2 H+ + HMG-CoA | cytosol | 1.1.1.88 | 1624__SBML_DOTaSBML_DOT__peg_._1155 | -